1,4-dimethylbenzene degradation to 4-methylbenzoate in an organism or community that the file does not name
Subsystem of Cecum.out.p_ctg.gfa.seq.fa.len.circular.fa.045 (ParkinsonLab/ChickenGIT_modeling), a genome-scale metabolic model of an organism or community that the file does not name. It holds 8 reactions and 2 genes.

1. 4-hydroxybenzaldehyde:NAD+ oxidoreductase (rxn00957_c0), EC 1.2.1.28
   H2O + NAD + p-Hydroxybenzaldehyde <-> 2 H+ + NADH + 4-Hydroxybenzoate  (cytosol)
   KEGG R01293; MetaNetX MNXR105209

2. Benzaldehyde:NAD+ oxidoreductase (rxn01032_c0), EC 1.2.1.28
   H2O + NAD + Benzaldehyde <-> 2 H+ + NADH + Benzoate  (cytosol)
   Genes: Cecum_out_p_ctg_gfa_seq_fa_len_circular__1159618_1158191
   KEGG R01419, R01486; MetaNetX MNXR96365

3. Phenylethylalcohol:NAD+ oxidoreductase (rxn01902_c0), EC 1.1.1.1
   NAD + 2-phenylethanol <-> H+ + NADH + alpha-Tolualdehyde  (cytosol)
   Genes: Cecum_out_p_ctg_gfa_seq_fa_len_circular__1209064_1206512
   KEGG R02611; MetaNetX MNXR95722

4. 4-Hydroxyphenylethanol:NAD+ oxidoreductase (rxn02996_c0), EC 1.1.1.1
   NAD + Tyrosol <-> H+ + NADH + 4-Hydroxyphenylacetaldehyde  (cytosol)
   Genes: Cecum_out_p_ctg_gfa_seq_fa_len_circular__1209064_1206512
   KEGG R04304; MetaNetX MNXR108795

5. p-Methylbenzaldehyde:NADP+ oxidoreductase (rxn03601_c0), EC 1.2.1.28
   H2O + NADP + p-Tolualdehyde <-> 2 H+ + NADPH + Toluate  (cytosol)
   KEGG R05289; MetaNetX MNXR109459

6. rxn03934 (rxn03934_c0), EC 1.2.1.28
   H2O + NADP + o-Tolualdehyde <-> 2 H+ + NADPH + o-Toluate  (cytosol)
   KEGG R05663; MetaNetX MNXR109745

7. rxn03935 (rxn03935_c0), EC 1.2.1.28
   H2O + NADP + m-Tolualdehyde <-> 2 H+ + NADPH + m-toluate  (cytosol)
   KEGG R05664; MetaNetX MNXR109746

8. 3-hydroxybenzaldehyde:NAD+ oxidoreductase (rxn07482_c0), EC 1.2.1.28
   H2O + NAD + 3-Hydroxybenzaldehyde <-> 2 H+ + NADH + 3-Hydroxybenzoate  (cytosol)
   KEGG R07667; MetaNetX MNXR111262